Inositol phosphate metabolism in Lacticaseibacillus rhamnosus
Subsystem of Lactobacillus rhamnosus strain Lrh20 (Tjmoutinho/Lactobacillus), a genome-scale metabolic model of Lacticaseibacillus rhamnosus. It holds 6 reactions and 6 genes.
The model file names no subsystems; reactions are grouped by the subsystem or pathway that their identifiers have in BiGG, VMH, KEGG or MetaCyc, so a group may be only a fragment of its pathway.

- H2O + Inositol 1-phosphate -> Phosphate + L-Inositol in the cytosol. 1D-myo-Inositol 1-phosphate phosphohydrolase (EC 3.1.3.25), encoded by 47715_._145_._peg_._324.
- ATP + Inositol 1,3,4,6-tetrakisphosphate <-> ADP + Inositol 1,3,4,5,6-pentakisphosphate in the cytosol. ATP:1D-myo-inositol-1,3,4,6-tetrakisphosphate 5-phosphotransferase (EC 2.7.1.140), encoded by 47715_._145_._peg_._412 or 47715_._145_._peg_._673.
- H2O + Inositol 4-phosphate -> Phosphate + L-Inositol in the cytosol. 1D-myo-Inositol 4-phosphate phosphohydrolase (EC 3.1.3.25), encoded by 47715_._145_._peg_._324.
- 2-Inosose -> H2O + DKDI in the cytosol. 2,4,6/3,5-Pentahydroxycyclohexanone hydro-lyase (EC 4.2.1.44), encoded by 47715_._145_._peg_._2129.
- H2O + DKDI -> H+ + 5-Deoxy glucuronic acid in the cytosol. 3D-(3,5/4)-Trihydroxycyclohexane-1,2-dione acylhydrolase (decyclizing) (EC 3.7.1.-, 3.7.1.22), encoded by 47715_._145_._peg_._2126.
- 5-Deoxy glucuronic acid <-> DKH in the cytosol. 5-Deoxy-glucuranate isomerase (EC 5.3.1.-), encoded by 47715_._145_._peg_._2124.

Genes: 47715_._145_._peg_._324, 47715_._145_._peg_._412, 47715_._145_._peg_._673, 47715_._145_._peg_._2124, 47715_._145_._peg_._2129, 47715_._145_._peg_._2126